C3R15 (sirno/niche_expansion_data): Purine and Pyrimidine Biosynthesis
Organism: an organism or community that the file does not name
23 reactions and 22 genes.
The model file names no subsystems; reactions are grouped by the subsystem or pathway that their identifiers have in BiGG, VMH, KEGG or MetaCyc, so a group may be only a fragment of its pathway.

- L-Aspartate + Carbamoyl phosphate -> N-Carbamoyl-L-aspartate + H+ + Phosphate in the cytosol. Aspartate carbamoyltransferase (EC 2.1.3.2), encoded by SEED_fig_6666666_289271_peg_1517.
- (S)-Dihydroorotate + H2O <-> N-Carbamoyl-L-aspartate + H+ in the cytosol. Dihydroorotase (EC 3.5.2.3), encoded by SEED_fig_6666666_289271_peg_2275 or SEED_fig_6666666_289271_peg_66.
- ATP + L-Glutamine + H2O + UTP -> ADP + CTP + L-Glutamate + 2 H+ + Phosphate in the cytosol. CTP synthase (glutamine) (EC 6.3.4.2), encoded by SEED_fig_6666666_289271_peg_528.
- (S)-Dihydroorotate + Ubiquinone-8 -> Orotate + Ubiquinol-8 in the cytosol. Dihydoorotic acid dehydrogenase (quinone8), encoded by SEED_fig_6666666_289271_peg_2567.
- Orotidine 5'-phosphate + Diphosphate <-> Orotate + 5-Phospho-alpha-D-ribose 1-diphosphate in the cytosol. Orotate phosphoribosyltransferase (EC 2.4.2.10), encoded by SEED_fig_6666666_289271_peg_1389.
- L-Glutamine + H2O + 5-Phospho-alpha-D-ribose 1-diphosphate -> L-Glutamate + Diphosphate + 5-Phospho-beta-D-ribosylamine in the cytosol. Glutamine phosphoribosyldiphosphate amidotransferase (EC 2.4.2.14), encoded by SEED_fig_6666666_289271_peg_2744.
- ATP + Glycine + 5-Phospho-beta-D-ribosylamine <-> ADP + N1-(5-Phospho-D-ribosyl)glycinamide + H+ + Phosphate in the cytosol. Phosphoribosylglycinamide synthase (EC 6.3.4.13), encoded by SEED_fig_6666666_289271_peg_2878.
- 10-Formyltetrahydrofolate + N1-(5-Phospho-D-ribosyl)glycinamide <-> N2-Formyl-N1-(5-phospho-D-ribosyl)glycinamide + H+ + 5,6,7,8-Tetrahydrofolate in the cytosol. Phosphoribosylglycinamide formyltransferase (EC 2.1.2.2), encoded by SEED_fig_6666666_289271_peg_2741.
- ATP + N2-Formyl-N1-(5-phospho-D-ribosyl)glycinamide + L-Glutamine + H2O -> ADP + 2-(Formamido)-N1-(5-phospho-D-ribosyl)acetamidine + L-Glutamate + H+ + Phosphate in the cytosol. Phosphoribosylformylglycinamidine synthase (EC 6.3.5.3), encoded by SEED_fig_6666666_289271_peg_1760 or SEED_fig_6666666_289271_peg_2510.
- ATP + 2-(Formamido)-N1-(5-phospho-D-ribosyl)acetamidine -> ADP + 5-amino-1-(5-phospho-D-ribosyl)imidazole + 2 H+ + Phosphate in the cytosol. Phosphoribosylaminoimidazole synthase (EC 6.3.3.1), encoded by SEED_fig_6666666_289271_peg_1446.
- 10-Formyltetrahydrofolate + 5-Amino-1-(5-Phospho-D-ribosyl)imidazole-4-carboxamide <-> 5-Formamido-1-(5-phospho-D-ribosyl)imidazole-4-carboxamide + 5,6,7,8-Tetrahydrofolate in the cytosol. Phosphoribosylaminoimidazolecarboxamide formyltransferase (EC 2.1.2.3), encoded by SEED_fig_6666666_289271_peg_881.
- H2O + IMP <-> 5-Formamido-1-(5-phospho-D-ribosyl)imidazole-4-carboxamide in the cytosol. IMP cyclohydrolase (EC 3.5.4.10), encoded by SEED_fig_6666666_289271_peg_881.
- (S)-Dihydroorotate + Menaquinone 8 -> Menaquinol 8 + Orotate in the cytosol. Dihydroorotic acid (menaquinone-8), encoded by SEED_fig_6666666_289271_peg_2567.
- (S)-Dihydroorotate + O2 -> Hydrogen peroxide + Orotate in the cytosol. Dihydoorotic acid dehydrogenase  irreversible (EC 1.3.99.11), encoded by SEED_fig_6666666_289271_peg_2567.
- H+ + Orotidine 5'-phosphate -> CO2 + UMP in the cytosol. Orotidine-5'-phosphate decarboxylase (EC 4.1.1.23), encoded by SEED_fig_6666666_289271_peg_1442.
- 5-amino-1-(5-phospho-D-ribosyl)imidazole-4-carboxylate + L-Aspartate + ATP -> (S)-2-[5-Amino-1-(5-phospho-D-ribosyl)imidazole-4-carboxamido]succinate + ADP + H+ + Phosphate in the cytosol. Phosphoribosylaminoimidazolesuccinocarboxamide synthase (EC 6.3.2.6), encoded by SEED_fig_6666666_289271_peg_1632.
- (S)-2-[5-Amino-1-(5-phospho-D-ribosyl)imidazole-4-carboxamido]succinate <-> 5-Amino-1-(5-Phospho-D-ribosyl)imidazole-4-carboxamide + Fumarate in the cytosol. Adenylosuccinate lyase (EC 4.3.2.2), encoded by SEED_fig_6666666_289271_peg_2467.
- N6-(1,2-Dicarboxyethyl)-AMP <-> AMP + Fumarate in the cytosol. Adenylsuccinate lyase (EC 4.3.2.2), encoded by SEED_fig_6666666_289271_peg_2467.
- L-Aspartate + GTP + IMP -> N6-(1,2-Dicarboxyethyl)-AMP + GDP + 2 H+ + Phosphate in the cytosol. Adenylosuccinate synthase (EC 6.3.4.4), encoded by SEED_fig_6666666_289271_peg_1129.
- DATP + GMP <-> DADP + GDP in the cytosol. Guanylate kinase  GMPdATP (EC 2.7.4.8), encoded by SEED_fig_6666666_289271_peg_2021.
- GMP + 2 H+ + NADPH -> IMP + NADP+ + Ammonium in the cytosol. GMP reductase (EC 1.7.1.7), encoded by SEED_fig_6666666_289271_peg_2289.
- H2O + IMP + NAD+ -> H+ + NADH + Xanthosine 5'-phosphate in the cytosol. IMP dehydrogenase (EC 1.1.1.205), encoded by SEED_fig_6666666_289271_peg_1604 or SEED_fig_6666666_289271_peg_2561.
- ATP + L-Glutamine + H2O + Xanthosine 5'-phosphate -> AMP + L-Glutamate + GMP + 2 H+ + Diphosphate in the cytosol. GMP synthase (EC 6.3.5.2), encoded by SEED_fig_6666666_289271_peg_523.